One subsystem of 1948480.0 (lanl/friendlyNets), a genome-scale metabolic model of Dehalococcoidia bacterium UBA2158: 3 reactions and 8 genes.
The model file names no subsystems; reactions are grouped by the subsystem or pathway that their identifiers have in BiGG, VMH, KEGG or MetaCyc, so a group may be only a fragment of its pathway.

- Acetaldehyde + NAD + CoA <-> NADH + Acetyl-CoA + H+ in the cytosol. acetaldehyde:NAD+ oxidoreductase (CoA-acetylating) (EC 1.2.1.10), encoded by MCZ7576496.1 or MCZ7575766.1.
- (3S)-3-Hydroxyadipyl-CoA + NAD + 4 H+ <-> NADH + 3-Oxoadipyl-CoA in the cytosol. (S)-3-hydroxyacyl-CoA:NAD+ oxidoreductase (EC 1.1.1.157, 1.1.1.35), encoded by MCZ7575922.1 or MCZ7576482.1.
- 2-Oxoglutarate + L-Phenylalanine <-> L-Glutamate + Phenylpyruvate in the cytosol. L-Phenylalanine:2-oxoglutarate aminotransferase (EC 2.6.1.1, 2.6.1.5, 2.6.1.57), encoded by MCZ7576571.1 or MCZ7575605.1 or MCZ7575836.1 or MCZ7575867.1.

Genes: MCZ7576496.1, MCZ7575766.1, MCZ7575922.1, MCZ7576482.1, MCZ7576571.1, MCZ7575605.1, MCZ7575836.1, MCZ7575867.1

Subsystem: Phenylalanine metabolism